Path2Models BMID000000141599: Riboflavin metabolism
Organism: Ailuropoda melanoleuca
6 reactions and 11 genes.
The model assigns no subsystems; reactions are grouped by the KEGG pathway of their KEGG reaction, so a group may be only a fragment of its pathway. Arrows are two-way because the pipeline did not curate directions.

reaction | equation | compartment | EC | gene rule | PMID
MNXR15031_i: Hydroquinone:oxygen oxidoreductase | 2 H2O + 2 1,4-benzoquinone ⇌ 2 hydroquinone + dioxygen | intracellular | 1.14.18.1 | TYR | -
MNXR55354_i: FAD nucleotidohydrolase | H2O + FAD ⇌ 2 H(+) + AMP + flavin mononucleotide | intracellular | 3.6.1.18, 3.6.1.9 | ENPP3 or ENPP1 | -
MNXR54973_i: riboflavin-5-phosphate phosphohydrolase (acid optimum) | H2O + flavin mononucleotide ⇌ riboflavin + phosphate | intracellular | 3.1.3.-, 3.1.3.2 | ACP4 or ACP2 or ACP5 or ACP3 or ACP6 or ACP1 | -
MNXR55877_i: ATP:riboflavin 5'-phosphotransferase | H(+) + flavin mononucleotide + ADP ⇌ riboflavin + ATP | intracellular | 2.7.1.26 | RFK | -
MNXR57281_i: CTP:riboflavin 5'-phosphotransferase | H(+) + CDP + flavin mononucleotide ⇌ riboflavin + CTP(3-) | intracellular | 2.7.1.161 | RFK | -
MNXR55358_i: FADH2:NADP+ oxidoreductase | 2 H(+) + NADPH + FAD ⇌ H(+) + FADH2 + NADP(+) | intracellular | 1.5.1.30, 1.5.1.45 | BLVRB | -